Path2Models BMID000000142551: Thiamine metabolism
Organism: Escherichia coli O104:H4 (strain 2009EL-2050)
13 reactions and 11 genes.
The model assigns no subsystems; reactions are grouped by the KEGG pathway of their KEGG reaction, so a group may be only a fragment of its pathway. Arrows are two-way because the pipeline did not curate directions.

- L-cysteine zwitterion + [Enzyme]-cysteine <-> L-alanine zwitterion + [Enzyme]-S-sulfanylcysteine in the intracellular. L-cysteine:[ThiI] sulfurtransferase (EC 2.8.1.7), encoded by O3M_06810 or O3M_11800.
- [Enzyme]-S-sulfanylcysteine + C15813 <-> C15814 in the intracellular. R07461, encoded by O3M_19375.
- H(+) + ADP + 4-methyl-5-(2-phosphonatooxyethyl)thiazole(2-) <-> ATP + 5-(2-hydroxyethyl)-4-methylthiazole in the intracellular. ATP:4-methyl-5-(2-hydroxyethyl)-thiazole 2-phosphotransferase (EC 2.7.1.50), encoded by O3M_08890.
- 2-Methyl-4-amino-5-hydroxymethylpyrimidine diphosphate + ADP <-> ATP + 4-amino-2-methyl-5-phosphonatomethylpyrimidine(2-) in the intracellular. ATP:4-amino-2-methyl-5-phosphomethylpyrimidine phosphotransferase (EC 2.7.4.7), encoded by O3M_08895.
- H(+) + ADP + 4-amino-2-methyl-5-phosphonatomethylpyrimidine(2-) <-> ATP + 4-amino-5-hydroxymethyl-2-methylpyrimidine in the intracellular. ATP:4-amino-5-hydroxymethyl-2-methylpyrimidine 5-phosphotransferase (EC 2.7.1.49), encoded by O3M_08895.
- 4-amino-5-hydroxymethyl-2-methylpyrimidine <-> 5-amino-1-(5-phosphonato-D-ribosyl)imidazol-3-ium in the intracellular. R03472, encoded by O3M_23805.
- H(+) + 2-Methyl-4-amino-5-hydroxymethylpyrimidine diphosphate + 4-methyl-5-(2-phosphonatooxyethyl)thiazole(2-) <-> diphosphate(3-) + thiamine(1+) monophosphate(2-) in the intracellular. 2-methyl-4-amino-5-hydroxymethylpyrimidine-diphosphate:4-methyl-5-(2-phosphoethyl)-thiazole 2-methyl-4-aminopyridine-5-methenyltransferase (EC 2.5.1.3), encoded by O3M_23810.
- diphosphate(3-) + C15813 <-> C15810 + ATP in the intracellular. ATP:[ThiS] adenylyltransferase (EC 2.7.7.73), encoded by O3M_23815.
- ATP + thiamine(1+) monophosphate(2-) <-> ADP + Thiamine diphosphate in the intracellular. ATP:thiamin-phosphate phosphotransferase (EC 2.7.4.16), encoded by O3M_19405.
- H2O + Thiamine diphosphate <-> H(+) + thiamine(1+) monophosphate(2-) + phosphate in the intracellular. Thiamin diphosphate phosphohydrolase (EC 3.6.1.15), encoded by O3M_19405.
- H(+) + thiamine(1+) monophosphate(2-) + ADP <-> ATP + Thiamine in the intracellular. ATP:thiamine phosphotransferase (EC 2.7.1.89), encoded by O3M_15005.
- H2O + thiamine(1+) monophosphate(2-) <-> phosphate + Thiamine in the intracellular. thiamin monophosphate phosphohydrolase (EC 3.1.3.-), encoded by O3M_15005.
- H(+) + pyruvate + D-glyceraldehyde 3-phosphate <-> CO(2) + 1-deoxy-D-xylulose 5-phosphate(2-) in the intracellular. 1-Deoxy-D-xylulose-5-phosphate pyruvate-lyase (carboxylating) (EC 2.2.1.7), encoded by O3M_19390.